Unassigned in Staphylococcus epidermidis A487
Subsystem of AGORA2 Staphylococcus epidermidis A487, a genome-scale metabolic model of Staphylococcus epidermidis A487, version 2.01. It holds 5 reactions and 4 genes.

- ATP + proton + Propionate => Propinol adenylate + Diphosphate in the cytosol. Propanoate:CoA ligase (AMP-forming) irreversible, encoded by SEA486_RS06305.
- Propinol adenylate + Coenzyme A <=> AMP + proton + Propanoyl-CoA in the cytosol. Propinol Adenylate:Coa Ligase (AMP-Forming) Ec:6.2.1.17 Ec:6.2.1.1, encoded by SEA486_RS06305.
- ATP + D-glycerate => 3-Phospho-D-glycerate + ADP + proton in the cytosol. ATP:(R)-Glycerate 3-Phosphotransferase Ec:2.7.1.31, encoded by SEA486_RS09490 or SEA486_RS01935.
- Isocitrate + Nicotinamide adenine dinucleotide phosphate <=> oxalatosuccinate(3-) + proton + Nicotinamide adenine dinucleotide phosphate - reduced in the cytosol. Isocitrate:NADP+ Oxidoreductase (Decarboxylating) Ec:1.1.1.42, encoded by SEA486_RS06095.
- oxalatosuccinate(3-) + proton => 2-Oxoglutarate + Carbon dioxide in the cytosol. Oxalosuccinate:NADP+ Oxidoreductase (Decarboxylating) Ec:1.1.1.42, encoded by SEA486_RS06095.